Pathway: Fatty acid biosynthesis - Corynebacterium glutamicum MB001
KEGG pathway cgm00061
Organism: Corynebacterium glutamicum MB001 (Prokaryotes > Bacteria > Actinomycetota > Corynebacterium)
Genes are placed on KEGG's reference pathway by orthology. The organism may not use every step.
Class: Metabolism > Lipid metabolism

Fatty acid biosynthesis, elongation (module M00083, complete in this genome):
Step 1: Acetyl-[acyl-carrier protein] + Malonyl-[acyl-carrier protein] => Acetoacetyl-[acp]. Acetyl-[acyl-carrier protein] + Malonyl-[acyl-carrier protein] <=> Acetoacetyl-[acp] + CO2 + Acyl-carrier protein (R04355, EC 2.3.1.-). Catalysed by fatty acid synthase, bacteria type: cgp_0957, fas-IA (cgp_2743).
Step 2: Acetoacetyl-[acp] <=> (3R)-3-Hydroxybutanoyl-[acyl-carrier protein]. (3R)-3-Hydroxybutanoyl-[acyl-carrier protein] + NADP+ <=> Acetoacetyl-[acp] + NADPH + H+ (R04533, EC 1.1.1.100, 2.3.1.-). Catalysed by 3-oxoacyl-[acyl-carrier protein] reductase: cgp_0825; fatty acid synthase, bacteria type: cgp_0957, fas-IA.
Step 3: (3R)-3-Hydroxybutanoyl-[acyl-carrier protein] <=> But-2-enoyl-[acyl-carrier protein]. (3R)-3-Hydroxybutanoyl-[acyl-carrier protein] <=> But-2-enoyl-[acyl-carrier protein] + H2O (R04428, EC 2.3.1.-). Catalysed by fatty acid synthase, bacteria type: cgp_0957, fas-IA.
Step 4: But-2-enoyl-[acyl-carrier protein] <=> Butyryl-[acp]. Butyryl-[acp] + NAD+ <=> But-2-enoyl-[acyl-carrier protein] + NADH + H+ (R04429, EC 2.3.1.-). Catalysed by fatty acid synthase, bacteria type: cgp_0957, fas-IA.
Step 5: Butyryl-[acp] + Malonyl-[acyl-carrier protein] => 3-Oxohexanoyl-[acp]. Butyryl-[acp] + Malonyl-[acyl-carrier protein] <=> 3-Oxohexanoyl-[acp] + CO2 + Acyl-carrier protein (R04952, EC 2.3.1.-). Catalysed by fatty acid synthase, bacteria type: cgp_0957, fas-IA.
Step 6: 3-Oxohexanoyl-[acp] <=> (3R)-3-Hydroxyhexanoyl-[acyl-carrier protein]. (3R)-3-Hydroxyhexanoyl-[acyl-carrier protein] + NADP+ <=> 3-Oxohexanoyl-[acp] + NADPH + H+ (R04953, EC 1.1.1.100, 2.3.1.-). Catalysed by 3-oxoacyl-[acyl-carrier protein] reductase: cgp_0825; fatty acid synthase, bacteria type: cgp_0957, fas-IA.
Step 7: (3R)-3-Hydroxyhexanoyl-[acyl-carrier protein] <=> trans-Hex-2-enoyl-[acp]. (3R)-3-Hydroxyhexanoyl-[acyl-carrier protein] <=> trans-Hex-2-enoyl-[acp] + H2O (R04954, EC 2.3.1.-). Catalysed by fatty acid synthase, bacteria type: cgp_0957, fas-IA.
Step 8: trans-Hex-2-enoyl-[acp] <=> Hexanoyl-[acp]. Hexanoyl-[acp] + NAD+ <=> trans-Hex-2-enoyl-[acp] + NADH + H+ (R04955, EC 2.3.1.-). Catalysed by fatty acid synthase, bacteria type: cgp_0957, fas-IA.
Step 9: Hexanoyl-[acp] + Malonyl-[acyl-carrier protein] => 3-Oxooctanoyl-[acp]. Hexanoyl-[acp] + Malonyl-[acyl-carrier protein] <=> 3-Oxooctanoyl-[acp] + CO2 + Acyl-carrier protein (R04957, EC 2.3.1.-). Catalysed by fatty acid synthase, bacteria type: cgp_0957, fas-IA.
Step 10: 3-Oxooctanoyl-[acp] <=> (3R)-3-Hydroxyoctanoyl-[acyl-carrier protein]. (3R)-3-Hydroxyoctanoyl-[acyl-carrier protein] + NADP+ <=> 3-Oxooctanoyl-[acp] + NADPH + H+ (R04536, EC 1.1.1.100, 2.3.1.-). Catalysed by 3-oxoacyl-[acyl-carrier protein] reductase: cgp_0825; fatty acid synthase, bacteria type: cgp_0957, fas-IA.
Step 11: (3R)-3-Hydroxyoctanoyl-[acyl-carrier protein] <=> trans-Oct-2-enoyl-[acp]. (3R)-3-Hydroxyoctanoyl-[acyl-carrier protein] <=> trans-Oct-2-enoyl-[acp] + H2O (R04537, EC 2.3.1.-). Catalysed by fatty acid synthase, bacteria type: cgp_0957, fas-IA.
Step 12: trans-Oct-2-enoyl-[acp] <=> Octanoyl-[acp]. Octanoyl-[acp] + NAD+ <=> trans-Oct-2-enoyl-[acp] + NADH + H+ (R04958, EC 2.3.1.-). Catalysed by fatty acid synthase, bacteria type: cgp_0957, fas-IA.
Step 13: Octanoyl-[acp] + Malonyl-[acyl-carrier protein] => 3-Oxodecanoyl-[acp]. Octanoyl-[acp] + Malonyl-[acyl-carrier protein] <=> 3-Oxodecanoyl-[acp] + CO2 + Acyl-carrier protein (R04960, EC 2.3.1.-). Catalysed by fatty acid synthase, bacteria type: cgp_0957, fas-IA.
Step 14: 3-Oxodecanoyl-[acp] <=> (3R)-3-Hydroxydecanoyl-[acyl-carrier protein]. (3R)-3-Hydroxydecanoyl-[acyl-carrier protein] + NADP+ <=> 3-Oxodecanoyl-[acp] + NADPH (R04534, EC 1.1.1.100, 2.3.1.-). Catalysed by 3-oxoacyl-[acyl-carrier protein] reductase: cgp_0825; fatty acid synthase, bacteria type: cgp_0957, fas-IA.
Step 15: (3R)-3-Hydroxydecanoyl-[acyl-carrier protein] <=> trans-Dec-2-enoyl-[acp]. (3R)-3-Hydroxydecanoyl-[acyl-carrier protein] <=> trans-Dec-2-enoyl-[acp] + H2O (R04535, EC 2.3.1.-). Catalysed by fatty acid synthase, bacteria type: cgp_0957, fas-IA.
Step 16: trans-Dec-2-enoyl-[acp] <=> Decanoyl-[acp]. Decanoyl-[acp] + NAD+ <=> trans-Dec-2-enoyl-[acp] + NADH + H+ (R04961, EC 2.3.1.-). Catalysed by fatty acid synthase, bacteria type: cgp_0957, fas-IA.
Step 17: Decanoyl-[acp] + Malonyl-[acyl-carrier protein] => 3-Oxododecanoyl-[acp]. Decanoyl-[acp] + Malonyl-[acyl-carrier protein] <=> 3-Oxododecanoyl-[acp] + CO2 + Acyl-carrier protein (R04963, EC 2.3.1.-). Catalysed by fatty acid synthase, bacteria type: cgp_0957, fas-IA.
Step 18: 3-Oxododecanoyl-[acp] <=> (3R)-3-Hydroxydodecanoyl-[acyl-carrier protein]. (3R)-3-Hydroxydodecanoyl-[acyl-carrier protein] + NADP+ <=> 3-Oxododecanoyl-[acp] + NADPH + H+ (R04964, EC 1.1.1.100, 2.3.1.-). Catalysed by 3-oxoacyl-[acyl-carrier protein] reductase: cgp_0825; fatty acid synthase, bacteria type: cgp_0957, fas-IA.
Step 19: (3R)-3-Hydroxydodecanoyl-[acyl-carrier protein] <=> trans-Dodec-2-enoyl-[acp]. (3R)-3-Hydroxydodecanoyl-[acyl-carrier protein] <=> trans-Dodec-2-enoyl-[acp] + H2O (R04965, EC 2.3.1.-). Catalysed by fatty acid synthase, bacteria type: cgp_0957, fas-IA.
Step 20: trans-Dodec-2-enoyl-[acp] <=> Dodecanoyl-[acyl-carrier protein]. Dodecanoyl-[acyl-carrier protein] + NAD+ <=> trans-Dodec-2-enoyl-[acp] + NADH + H+ (R04724, EC 2.3.1.-). Catalysed by fatty acid synthase, bacteria type: cgp_0957, fas-IA.
Step 21: Dodecanoyl-[acyl-carrier protein] + Malonyl-[acyl-carrier protein] => 3-Oxotetradecanoyl-[acp]. Dodecanoyl-[acyl-carrier protein] + Malonyl-[acyl-carrier protein] <=> 3-Oxotetradecanoyl-[acp] + CO2 + Acyl-carrier protein (R04726, EC 2.3.1.-). Catalysed by fatty acid synthase, bacteria type: cgp_0957, fas-IA.
Step 22: 3-Oxotetradecanoyl-[acp] <=> (3R)-3-Hydroxytetradecanoyl-[acyl-carrier protein]. (3R)-3-Hydroxytetradecanoyl-[acyl-carrier protein] + NADP+ <=> 3-Oxotetradecanoyl-[acp] + NADPH + H+ (R04566, EC 1.1.1.100, 2.3.1.-). Catalysed by 3-oxoacyl-[acyl-carrier protein] reductase: cgp_0825; fatty acid synthase, bacteria type: cgp_0957, fas-IA.
Step 23: (3R)-3-Hydroxytetradecanoyl-[acyl-carrier protein] <=> trans-Tetradec-2-enoyl-[acp]. (3R)-3-Hydroxytetradecanoyl-[acyl-carrier protein] <=> trans-Tetradec-2-enoyl-[acp] + H2O (R04568, EC 2.3.1.-). Catalysed by fatty acid synthase, bacteria type: cgp_0957, fas-IA.
Step 24: trans-Tetradec-2-enoyl-[acp] <=> Tetradecanoyl-[acp]. Tetradecanoyl-[acp] + NAD+ <=> trans-Tetradec-2-enoyl-[acp] + NADH + H+ (R04966, EC 2.3.1.-). Catalysed by fatty acid synthase, bacteria type: cgp_0957, fas-IA.
Step 25: Tetradecanoyl-[acp] + Malonyl-[acyl-carrier protein] => 3-Oxohexadecanoyl-[acp]. Tetradecanoyl-[acp] + Malonyl-[acyl-carrier protein] <=> 3-Oxohexadecanoyl-[acp] + CO2 + Acyl-carrier protein (R04968, EC 2.3.1.-). Catalysed by fatty acid synthase, bacteria type: cgp_0957, fas-IA.
Step 26: 3-Oxohexadecanoyl-[acp] <=> (3R)-3-Hydroxypalmitoyl-[acyl-carrier protein]. (3R)-3-Hydroxypalmitoyl-[acyl-carrier protein] + NADP+ <=> 3-Oxohexadecanoyl-[acp] + NADPH + H+ (R04543, EC 1.1.1.100, 2.3.1.-). Catalysed by 3-oxoacyl-[acyl-carrier protein] reductase: cgp_0825; fatty acid synthase, bacteria type: cgp_0957, fas-IA.
Step 27: (3R)-3-Hydroxypalmitoyl-[acyl-carrier protein] <=> trans-Hexadec-2-enoyl-[acp]. (3R)-3-Hydroxypalmitoyl-[acyl-carrier protein] <=> trans-Hexadec-2-enoyl-[acp] + H2O (R04544, EC 2.3.1.-). Catalysed by fatty acid synthase, bacteria type: cgp_0957, fas-IA.
Step 28: trans-Hexadec-2-enoyl-[acp] <=> Hexadecanoyl-[acp]. Hexadecanoyl-[acp] + NAD+ <=> trans-Hexadec-2-enoyl-[acp] + NADH + H+ (R04969, EC 2.3.1.-). Catalysed by fatty acid synthase, bacteria type: cgp_0957, fas-IA.

Fatty acid biosynthesis, initiation (module M00082, partly present):
Step 1: Acetyl-CoA <=> Malonyl-CoA. ATP + Acetyl-CoA + HCO3- <=> ADP + Orthophosphate + Malonyl-CoA (R00742, EC 6.4.1.2). Catalysed by acetyl-CoA/propionyl-CoA/long-chain acyl-CoA carboxylase, biotin carboxylase, biotin carboxyl carrier protein: accBC (cgp_0802).
Step 2: Malonyl-CoA => Malonyl-[acyl-carrier protein]. Malonyl-CoA + Acyl-carrier protein <=> CoA + Malonyl-[acyl-carrier protein] (R01626, EC 2.3.1.-). Catalysed by fatty acid synthase, bacteria type: cgp_0957, fas-IA.
Step 3: From the substrate of step 1: Acetyl-CoA => Acetyl-[acyl-carrier protein]. Acetyl-CoA + Acyl-carrier protein <=> CoA + Acetyl-[acyl-carrier protein] (R01624, EC 2.3.1.-). Catalysed by fatty acid synthase, bacteria type: cgp_0957, fas-IA.
Step 4: Acetyl-[acyl-carrier protein] + Malonyl-[acyl-carrier protein] => Acetoacetyl-[acp]. Reaction R04355 (cgp_0957, fas-IA), as in step 1 of module M00083.

Further reactions:
- Hexadecanoic acid => Palmitoyl-CoA. ATP + Hexadecanoic acid + CoA <=> AMP + Palmitoyl-CoA + Diphosphate (R01280, EC 6.2.1.3). Catalysed by long-chain-fatty-acid---CoA ligase: cgp_0480, fadD15 (cgp_2521).
- 3-Oxoacyl-[acyl-carrier protein] <=> (3R)-3-Hydroxyacyl-[acyl-carrier protein]. (3R)-3-Hydroxyacyl-[acyl-carrier protein] + NADP+ <=> 3-Oxoacyl-[acyl-carrier protein] + NADPH + H+ (R02767, EC 1.1.1.100). Catalysed by 3-oxoacyl-[acyl-carrier protein] reductase: cgp_0825.
- Hexadecanoyl-[acp] + Malonyl-[acyl-carrier protein] => 3-Oxostearoyl-[acp]. Hexadecanoyl-[acp] + Malonyl-[acyl-carrier protein] <=> 3-Oxostearoyl-[acp] + Acyl-carrier protein + CO2 (R07762, EC 2.3.1.-). Catalysed by fatty acid synthase, bacteria type: cgp_0957, fas-IA.
- 3-Oxostearoyl-[acp] <=> (3R)-3-Hydroxyoctadecanoyl-[acyl-carrier protein]. 3-Oxostearoyl-[acp] + NADPH + H+ <=> (3R)-3-Hydroxyoctadecanoyl-[acyl-carrier protein] + NADP+ (R07763, EC 1.1.1.100, 2.3.1.-). Catalysed by 3-oxoacyl-[acyl-carrier protein] reductase: cgp_0825; fatty acid synthase, bacteria type: cgp_0957, fas-IA.
- (3R)-3-Hydroxyoctadecanoyl-[acyl-carrier protein] <=> (2E)-Octadecenoyl-[acp]. (3R)-3-Hydroxyoctadecanoyl-[acyl-carrier protein] <=> (2E)-Octadecenoyl-[acp] + H2O (R07764, EC 2.3.1.-). Catalysed by fatty acid synthase, bacteria type: cgp_0957, fas-IA.
- (2E)-Octadecenoyl-[acp] <=> Octadecanoyl-[acyl-carrier protein]. (2E)-Octadecenoyl-[acp] + NADH + H+ <=> Octadecanoyl-[acyl-carrier protein] + NAD+ (R07765, EC 2.3.1.-). Catalysed by fatty acid synthase, bacteria type: cgp_0957, fas-IA.
- Hexadecanoyl-[acp] => Palmitoyl-CoA. Hexadecanoyl-[acp] + CoA <=> Palmitoyl-CoA + Acyl-carrier protein (R10700, EC 2.3.1.-). Catalysed by fatty acid synthase, bacteria type: cgp_0957, fas-IA.
- Long-chain fatty acid => Long-chain acyl-CoA. ATP + Long-chain fatty acid + CoA <=> AMP + Diphosphate + Long-chain acyl-CoA (R00390, EC 6.2.1.3). Catalysed by long-chain-fatty-acid---CoA ligase: cgp_0480, fadD15.
- Malonyl-CoA + Acetyl-CoA => Long-chain acyl-CoA. Acetyl-CoA + n Malonyl-CoA + n NADPH + n NADH + 2n H+ <=> Long-chain acyl-CoA + n CoA + n CO2 + n NADP+ + n NAD+ + n H2O (R12328, EC 2.3.1.-). Catalysed by fatty acid synthase, bacteria type: cgp_0957, fas-IA.

Other genes on the map:
- acpM (cgp_2473): acyl carrier protein [K02078]

Modules complete in this genome:
- beta-Oxidation, acyl-CoA synthesis (M00086)
- Fatty acid biosynthesis, elongation (M00083)
